AGORA2 Pseudomonas psychrophila HA 4: Terpenoid backbone biosynthesis
Organism: Pseudomonas psychrophila HA 4
14 reactions and 8 genes.
Reactions are grouped by the subsystem they have in other AGORA2 strains.

1. 1-deoxy-D-xylulose 5-phosphate synthase (DXPS), EC 4.1.3.37
   Glyceraldehyde 3-phosphate + H+ + Pyruvate => CO2 + 1-deoxy-D-xylulose 5-phosphate  (cytoplasm)
   Genes: B347_RS0109230
   MetaNetX MNXR55306

2. 1-deoxy-D-xylulose reductoisomerase, reversible (DXPRIr), EC 1.1.1.267
   1-deoxy-D-xylulose 5-phosphate + H+ + NADPH <=> 2-C-methyl-D-erythritol 4-phosphate + NADP+  (cytoplasm)
   Genes: B347_RS0120600
   MetaNetX MNXR1818

3. 2-C-methyl-D-erythritol 4-phosphate cytidylyltransferase (MEPCT), EC 2.7.7.60
   2-C-methyl-D-erythritol 4-phosphate + CTP + H+ => 4-(cytidine 5-diphospho)-2-C-methyl-D-erythritol + Diphosphate  (cytoplasm)
   Genes: B347_RS0119920
   MetaNetX MNXR69431

4. 4-(cytidine 5-diphospho)-2-C-methyl-D-erythritol kinase (CDPMEK), EC 2.7.1.148
   4-(cytidine 5-diphospho)-2-C-methyl-D-erythritol + ATP => 2-phospho-4-(cytidine 5-diphospho)-2-C-methyl-D-erythritol + ADP + H+  (cytoplasm)
   Genes: B347_RS0106455
   MetaNetX MNXR1102

5. 2-C-methyl-D-erythritol 2,4-cyclodiphosphate synthase (MECDPS), EC 4.6.1.12
   2-phospho-4-(cytidine 5-diphospho)-2-C-methyl-D-erythritol => 2-C-methyl-D-erythritol 2,4-cyclodiphosphate + CMP  (cytoplasm)
   Genes: B347_RS0119900
   MetaNetX MNXR3474

6. 2C-methyl-D-erythritol 2,4 cyclodiphosphate dehydratase (MECDPDH2), EC 1.17.7.1
   2-C-methyl-D-erythritol 2,4-cyclodiphosphate + NADH => 1-hydroxy-2-methyl-2-(E)-butenyl 4-diphosphate + H2O + NAD+  (cytoplasm)
   Genes: B347_RS0105315
   MetaNetX MNXR55700

7. 1-hydroxy-2-methyl-2-(E)-butenyl 4-diphosphate reductase (dmpp) (DMPPS), EC 1.17.1.2
   1-hydroxy-2-methyl-2-(E)-butenyl 4-diphosphate + H+ + NADH => Dimethylallyl diphosphate + H2O + NAD+  (cytoplasm)
   Genes: B347_RS0122095
   MetaNetX MNXR68731

8. 4-hydroxy-3-methylbut-2-enyl diphosphate reductase (NADP), reversible (DMPPS2r), EC 1.17.1.2
   1-hydroxy-2-methyl-2-(E)-butenyl 4-diphosphate + H+ + NADPH <=> Dimethylallyl diphosphate + H2O + NADP+  (cytoplasm)
   Genes: B347_RS0122095
   MetaNetX MNXR71767

9. 1-hydroxy-2-methyl-2-(E)-butenyl 4-diphosphate reductase (ipdp) (IPDPS), EC 1.17.1.2
   1-hydroxy-2-methyl-2-(E)-butenyl 4-diphosphate + H+ + NADH => H2O + Isopentenyl diphosphate + NAD+  (cytoplasm)
   Genes: B347_RS0122095
   MetaNetX MNXR55660

10. all-trans-Heptaprenyltransferase (HETT), EC 2.5.1.90
   all-trans-Heptaprenyl diphosphate + Isopentenyl diphosphate => all-trans-Octaprenyl diphosphate + Diphosphate  (cytoplasm)
   MetaNetX MNXR74518

11. trans-hexaprenyltranstransferase (HEXTT), EC 2.5.1.30
   all-trans-Hexaprenyl diphosphate + Isopentenyl diphosphate => all-trans-Heptaprenyl diphosphate + Diphosphate  (cytoplasm)
   MetaNetX MNXR69238

12. Hexaprenyl-pyrophosphate-synthase (IPFPHS), EC 2.5.1.83
   Farnesyl diphosphate + 3 Isopentenyl diphosphate => all-trans-Hexaprenyl diphosphate + 3 Diphosphate  (cytoplasm)
   MetaNetX MNXR57406

13. isopentenyl-diphosphateNAD(P)+ oxidoreductase (IPDPS2), EC 1.17.1.2
   1-hydroxy-2-methyl-2-(E)-butenyl 4-diphosphate + H+ + NADPH => H2O + Isopentenyl diphosphate + NADP+  (cytoplasm)
   Genes: B347_RS0122095
   MetaNetX MNXR57060

14. solanesyl-diphosphate:4-hydroxybenzoate nonaprenyltransferase (SDPNPT)
   4-hydroxybenzoate + all-trans-Nonaprenyl diphosphate; solanesyl diphosphate <=> Nonaprenyl-4-hydroxybenzoate + Diphosphate  (cytoplasm)
   Genes: B347_RS0113945

Genes: B347_RS0106455, B347_RS0122095, B347_RS0120600, B347_RS0109230, B347_RS0105315, B347_RS0119900, B347_RS0119920, B347_RS0113945